Cardiolipin Biosynthesis CL(8:0/8:0/a-15:0/i-21:0) (SMP0346245, PW351993)

Organism: Mus musculus
Category: Metabolite Pathway / Metabolic
Propagated by homology from PW290558

Summary
Cardiolipin (CL) is an important component of the inner mitochondrial membrane where it constitutes about 20% of the total lipid composition. It is essential for the optimal function of numerous enzymes that are involved in mitochondrial energy metabolism (Wikipedia). Cardiolipin biosynthesis occurs mainly in the mitochondria, but there also exists an alternative synthesis route for CDP-diacylglycerol that takes place in the endoplasmic reticulum. This second route may supplement this pathway. All membrane-localized enzymes are coloured dark green in the image. First, dihydroxyacetone phosphate (or glycerone phosphate) from glycolysis is used by the cytosolic enzyme glycerol-3-phosphate dehydrogenase [NAD(+)] to synthesize sn-glycerol 3-phosphate. Second, the mitochondrial outer membrane enzyme glycerol-3-phosphate acyltransferase esterifies an acyl-group to the sn-1 position of sn-glycerol 3-phosphate to form 1-acyl-sn-glycerol 3-phosphate (lysophosphatidic acid or LPA). Third, the enzyme 1-acyl-sn-glycerol-3-phosphate acyltransferase converts LPA into phosphatidic acid (PA or 1,2-diacyl-sn-glycerol 3-phosphate) by esterifying an acyl-group to the sn-2 position of the glycerol backbone. PA is then transferred to the inner mitochondrial membrane to continue cardiolipin synthesis. Fourth, magnesium-dependent phosphatidate cytidylyltransferase catalyzes the conversion of PA into CDP-diacylglycerol. Fifth, CDP-diacylglycerol--glycerol-3-phosphate 3-phosphatidyltransferase synthesizes phosphatidylglycerophosphate (PGP). Sixth, phosphatidylglycerophosphatase and protein-tyrosine phosphatase dephosphorylates PGP to form phosphatidylglycerol (PG). Last, cardiolipin synthase catalyzes the synthesis of cardiolipin by transferring a phosphatidyl group from a second CDP-diacylglycerol to PG. It requires a divalent metal cation cofactor.

Reactions among these elements
1. Dihydroxyacetone phosphate + NADH => Glycerol 3-phosphate + NAD; catalyst: Glycerol-3-phosphate dehydrogenase [NAD(+)], cytoplasmic (Gpd1)
2. Octanoyl-CoA + Glycerol 3-phosphate => Coenzyme A + LysoPA(8:0/0:0); catalyst: Glycerol-3-phosphate acyltransferase (Gpam)
3. LysoPA(8:0/0:0) + Octanoyl-CoA => Coenzyme A + PA(8:0/8:0); catalyst: 1-Acyl-sn-glycerol-3-phosphate acyltransferase epsilon

Proteins
Glycerol-3-phosphate dehydrogenase [NAD(+)], cytoplasmic (Gpd1, P13707); Glycerol-3-phosphate dehydrogenase [NAD(+)], cytoplasmic (Gpd1, Q5DTS5); 1-Acyl-sn-glycerol-3-phosphate acyltransferase epsilon (Agpat5, Q9D1E8); 1-acyl-sn-glycerol-3-phosphate acyltransferase epsilon (Agpat5, Q8CGN6); Phosphatidate cytidylyltransferase 2 (Cds2, Q99L43); Phosphatidate cytidylyltransferase 2 (Cds2, Q6NSU1); CDP-diacylglycerol--glycerol-3-phosphate 3-phosphatidyltransferase, mitochondrial (Pgs1, Q8BHF7); CDP-diacylglycerol--glycerol-3-phosphate 3-phosphatidyltransferase, mitochondrial (Pgs1, Q8R4R7); Phosphatidylglycerophosphatase and protein-tyrosine phosphatase 1 (Ptpmt1, Q66GT5); Phosphatidylglycerophosphatase and protein-tyrosine phosphatase 1 (Ptpmt1, Q9D622); Glycerol-3-phosphate acyltransferase; Cardiolipin synthase

Genes in the diagram
Gpam, Crls1

Metabolites
CDP-DG(a-15:0/i-21:0); Coenzyme A; Cytidine monophosphate; Cytidine triphosphate; Dihydroxyacetone phosphate; Glycerol 3-phosphate; Hydrogen Ion; LysoPA(8:0/0:0); NAD; NADH; Octanoyl-CoA; PA(8:0/8:0); PG(16:0/16:0); Phosphate; Pyrophosphate; Water

References
PMID 3027100, PMID 3755721, PMID 3015943, PMID 1721057, PMID 16682971, PMID 16141072